Lipopolysaccharide biosynthesis in Escherichia coli O157 H7 str 1044
Subsystem of AGORA2 Escherichia coli O157 H7 str 1044, a genome-scale metabolic model of Escherichia coli O157 H7 str 1044, version 2.01. It holds 30 reactions and 33 genes.

reaction | equation | compartment | EC | gene rule | PMID
3-deoxy-D-manno-octulosonic-acid 8-phosphate synthease, reversible | D-Arabinose 5-phosphate + H2O + Phosphoenolpyruvate <=> 3-Deoxy-D-manno-octulosonate 8-phosphate + phosphate | cytosol | 2.5.1.55 | ECOA_RS12280 | -
3-deoxy-manno-octulosonate-8-phosphatase | H2O + 3-Deoxy-D-manno-octulosonate 8-phosphate => 3-Deoxy-D-manno-2-octulosonate + phosphate | cytosol | 3.1.3.45 | ECOA_RS21225 | -
3-deoxy-manno-octulosonate cytidylyltransferase | CTP + 3-Deoxy-D-manno-2-octulosonate => CMP-3-deoxy-D-manno-octulosonate + Diphosphate | cytosol | 2.7.7.38 | (WP_000011613.1 or ECOA_RS18390) or (WP_000922446.1 or ECOA_RS06080 or ECOA_RS06960 or WP_000890958.1) | -
3-deoxy-D-manno-octulosonic acid transferase | CMP-3-deoxy-D-manno-octulosonate + KDO-lipid IV(A) <=> CMP + H+ + KDO(2)-lipid IV(A) | cytosol | 2.4.99.13 | - | -
Endotoxin Synthesis (lauroyl transferase) | Dodecanoyl-ACP (n-C12:0ACP) + KDO(2)-lipid IV(A) => acyl carrier protein + KDO(2)-lipid IV(A) with laurate | cytosol | 2.3.1.- | ECOA_RS22740 or ECOA_RS15990 or ECOA_RS10310 or ECOA_RS13930 | -
Endotoxin Synthesis (myristoyl transferase) | KDO(2)-lipid IV(A) with laurate + Myristoyl-ACP (n-C14:0ACP) => acyl carrier protein + KDO(2)-lipid (A) | cytosol | 2.3.1.- | WP_000448391.1 | -
heptosyltransferase I (LPS core synthesis) | ADP-L-glycero-D-manno-heptose + KDO(2)-lipid (A) => ADP + H+ + heptosyl-kdo2-lipidA | cytosol | 2.4.1.- | ECOA_RS01455 | -
heptosyltransferase II (LPS core synthesis) | ADP-L-glycero-D-manno-heptose + heptosyl-kdo2-lipidA => ADP + H+ + heptosyl-heptosyl-kdo2-lipidA | cytosol | 2.4.1.- | ECOA_RS01450 | -
LPS heptose kinase I (LPS core synthesis) | ATP + heptosyl-heptosyl-kdo2-lipidA => ADP + H+ + phospho-heptosyl-heptosyl-kdo2-lipidA | cytosol | 2.7.1.166 | ECOA_RS01485 | -
heptosyltransferase III (LPS core synthesis) | ADP-L-glycero-D-manno-heptose + phospho-heptosyl-heptosyl-kdo2-lipidA => ADP + H+ + heptosyl-phospho-heptosyl-heptosyl-kdo2-lipidA | cytosol | 2.4.1.- | ECOA_RS01495 | -
LPS heptose kinase II (LPS core synthesis) | ATP + heptosyl-phospho-heptosyl-heptosyl-kdo2-lipidA => ADP + H+ + phospho-heptosyl-phospho-heptosyl-heptosyl-kdo2-lipidA | cytosol | 2.7.1.167 | ECOA_RS01475 | -
3-deoxy-D-manno-octulosonic acid transferase III (LPS core biosynthesis) | CMP-3-deoxy-D-manno-octulosonate + phospho-heptosyl-phospho-heptosyl-heptosyl-kdo2-lipidA => CMP + H+ + kdo-phospho-heptosyl-phospho-heptosyl-heptosyl-kdo2-lipidA | cytosol | 2.4.99.12 | - | -
rhamnosyltransferase I (LPS core biosynthesis) | dTDP-L-rhamnose + kdo-phospho-heptosyl-phospho-heptosyl-heptosyl-kdo2-lipidA => dTDP + H+ + inner core oligosaccharide lipid A (E coli) | cytosol | 2.4.1.- | - | -
glucosyltransferase I (LPS core synthesis) | inner core oligosaccharide lipid A (E coli) + UDPglucose => glucosyl-inner core oligosaccharide lipid A + H+ + UDP | cytosol | 2.4.1.- | ECOA_RS01490 | -
galactosyltransferase I (LPS core synthesis) | glucosyl-inner core oligosaccharide lipid A + UDPglucose => galactosyl-glucosyl-inner core oligosaccharide lipid A + H+ + UDP | cytosol | 2.4.1.- | - | -
glucosyltransferase II (LPS core synthesis) | galactosyl-glucosyl-inner core oligosaccharide lipid A + UDPglucose => glucosyl-galactosyl-glucosyl-inner core oligosaccharide lipid A + H+ + UDP | cytosol | 2.4.1.- | ECOA_RS01480 | -
glucosyltransferase III (LPS core synthesis) | glucosyl-galactosyl-glucosyl-inner core oligosaccharide lipid A + UDPglucose => glucosyl-glucosyl-galactosyl-glucosyl-inner core oligosaccharide lipid A + H+ + UDP | cytosol | 2.4.1.- | - | -
heptosyltransferase IV (LPS core synthesis) | ADP-L-glycero-D-manno-heptose + glucosyl-glucosyl-galactosyl-glucosyl-inner core oligosaccharide lipid A => ADP + core oligosaccharide lipid A + H+ | cytosol | 2.4.1.56 | ECOA_RS01465 | -
3-deoxy-D-manno-octulosonic acid transferase | CMP-3-deoxy-D-manno-octulosonate + 2,3,23-Tetrakis(beta-hydroxymyristoyl)-D-glucosaminyl-1,6-beta-D-glucosamine 1,4-bisphosphate => CMP + H+ + KDO-lipid IV(A) | cytosol | 2.4.99.12 | - | -
sedoheptulose 7-phosphate isomerase (reversible) | Sedoheptulose 7-phosphate <=> D-Glycero-D-manno-heptose 7-phosphate | cytosol | 5.3.1.- | - | -
D-glycero-D-manno-heptose 7-phosphate kinase | ATP + D-Glycero-D-manno-heptose 7-phosphate => ADP + D-Glycero-D-manno-heptose 1,7-bisphosphate + H+ | cytosol | 2.7.1.167, 2.7.7.70 | - | -
D-glycero-D-manno-heptose 1,7-bisphosphate phosphatase | D-Glycero-D-manno-heptose 1,7-bisphosphate + H2O => D-Glycero-D-manno-heptose 1-phosphate + phosphate | cytosol | 3.1.3.82, 3.1.3.83 | WP_001302045.1 | -
D-glycero-D-manno-hepose 1-phosphate adenyltransferase | ATP + D-Glycero-D-manno-heptose 1-phosphate + H+ => ADP-D-glycero-D-manno-heptose + Diphosphate | cytosol | 2.7.1.167, 2.7.7.70 | - | -
ADP-D-glycero-D-manno-heptose epimerase | ADP-D-glycero-D-manno-heptose => ADP-L-glycero-D-manno-heptose | cytosol | 5.1.3.20 | ECOA_RS01445 or (WP_001301833.1 or WP_000017537.1) | -
dTDP-4-dehydrorhamnose reductase, reversible | dTDP-4-dehydro-6-deoxy-L-mannose(2-) + H+ + NADPH <=> dTDP-L-rhamnose + NADP+ | cytosol | 1.1.1.133 | - | -
UDP-3-O-acetylglucosamine deacetylase | H2O + UDP-3-O-(3-hydroxytetradecanoyl)-N-acetylglucosamine => Acetate + UDP-3-O-(3-hydroxytetradecanoyl)-D-glucosamine | cytosol | 3.5.1.108 | WP_000595482.1 or ECOA_RS18675 | -
UDP-3-O-(3-hydroxymyristoyl)glucosamine acyltransferase | (R)-3-Hydroxytetradecanoyl-[acyl-carrier protein] + UDP-3-O-(3-hydroxytetradecanoyl)-D-glucosamine => acyl carrier protein + H+ + UDP-2,3-bis(3-hydroxytetradecanoyl)glucosamine | cytosol | 2.3.1.191 | ECOA_RS06100 | -
Lipid A disaccaride synthase | 2,3-Bis(3-hydroxytetradecanoyl)-beta-D-glucosaminyl 1-phosphate + UDP-2,3-bis(3-hydroxytetradecanoyl)glucosamine => H+ + Lipid A Disaccharide + UDP | cytosol | 2.4.1.182 | ECOA_RS06115 or WP_000139661.1 | -
Tetraacyldisaccharide 4kinase | ATP + Lipid A Disaccharide => ADP + H+ + 2,3,23-Tetrakis(beta-hydroxymyristoyl)-D-glucosaminyl-1,6-beta-D-glucosamine 1,4-bisphosphate | cytosol | 2.7.1.130 | ECOA_RS18375 or WP_000570541.1 | -
UDP-sugar hydrolase | H2O + UDP-2,3-bis(3-hydroxytetradecanoyl)glucosamine => 2 H+ + 2,3-Bis(3-hydroxytetradecanoyl)-beta-D-glucosaminyl 1-phosphate + UMP | cytosol | 3.6.1.45 | ECOA_RS08260 | -

Genes: ECOA_RS01445, WP_001301833.1, WP_000017537.1, ECOA_RS22740, ECOA_RS15990, ECOA_RS10310, ECOA_RS13930, WP_000448391.1, ECOA_RS01490, ECOA_RS01480, WP_001302045.1, ECOA_RS01485, ECOA_RS01475, ECOA_RS01455, ECOA_RS01450, ECOA_RS01495, ECOA_RS01465, WP_000011613.1, ECOA_RS18390, WP_000922446.1, ECOA_RS06080, ECOA_RS06960, WP_000890958.1, ECOA_RS21225, ECOA_RS12280, ECOA_RS06115, WP_000139661.1, ECOA_RS18375, WP_000570541.1, ECOA_RS06100, WP_000595482.1, ECOA_RS18675, ECOA_RS08260